Biosynthesis of secondary metabolites - Pterocles gutturalis (yellow-throated sandgrouse) (part 1 of 2)
KEGG pathway pguu01110
Organism: Pterocles gutturalis (yellow-throated sandgrouse) (Eukaryotes > Animals > Birds > other Neoaves)
Derived from the reference map by orthology, which does not show that the pathway is active here.
Class: Pathway map

## C10-C20 isoprenoid biosynthesis, non-plant eukaryotes (module M00367, complete in this genome)
Step 1: Dimethylallyl diphosphate + Isopentenyl diphosphate <=> Geranyl diphosphate. Dimethylallyl diphosphate + Isopentenyl diphosphate <=> Diphosphate + Geranyl diphosphate (R01658, EC 2.5.1.1). Catalysed by farnesyl diphosphate synthase: FDPS (104463904); geranylgeranyl diphosphate synthase, type III: GGPS1 (104460260).
Step 2: Geranyl diphosphate + Isopentenyl diphosphate <=> trans,trans-Farnesyl diphosphate. Geranyl diphosphate + Isopentenyl diphosphate <=> Diphosphate + trans,trans-Farnesyl diphosphate (R02003, EC 2.5.1.10). Catalysed by farnesyl diphosphate synthase: FDPS; geranylgeranyl diphosphate synthase, type III: GGPS1.
Step 3: trans,trans-Farnesyl diphosphate + Isopentenyl diphosphate <=> Geranylgeranyl diphosphate. trans,trans-Farnesyl diphosphate + Isopentenyl diphosphate <=> Diphosphate + Geranylgeranyl diphosphate (R02061, EC 2.5.1.29). Catalysed by geranylgeranyl diphosphate synthase, type III: GGPS1.

## Ergocalciferol biosynthesis, FPP => ergosterol/ergocalciferol (module M00102, partly present)
Step 1: trans,trans-Farnesyl diphosphate <=> Presqualene diphosphate. 2 trans,trans-Farnesyl diphosphate <=> Diphosphate + Presqualene diphosphate (R00702, EC 2.5.1.21). Catalysed by farnesyl-diphosphate farnesyltransferase: FDFT1 (104462004).
Step 2: Presqualene diphosphate <=> Squalene. Presqualene diphosphate + NADPH + H+ <=> Diphosphate + Squalene + NADP+ (R02872, EC 2.5.1.21). Catalysed by farnesyl-diphosphate farnesyltransferase: FDFT1.
Step 3: Squalene <=> (S)-2,3-Epoxysqualene. Squalene + Oxygen + [Reduced NADPH---hemoprotein reductase] <=> (S)-2,3-Epoxysqualene + [Oxidized NADPH---hemoprotein reductase] + H2O (R02874, EC 1.14.14.17). Catalysed by squalene monooxygenase: SQLE (104464945).
Step 4: (S)-2,3-Epoxysqualene <=> Lanosterol (R03199, EC 5.4.99.7). Catalysed by lanosterol synthase: LSS (104464273).
Step 5: Lanosterol <=> 4,4-Dimethyl-5alpha-cholesta-8,14,24-trien-3beta-ol. Lanosterol + 3 [Reduced NADPH---hemoprotein reductase] + 3 Oxygen <=> 4,4-Dimethyl-5alpha-cholesta-8,14,24-trien-3beta-ol + Formate + 3 [Oxidized NADPH---hemoprotein reductase] + 4 H2O (R05640, EC 1.14.14.154). Catalysed by sterol 14alpha-demethylase: 104461710.
Step 6: 4,4-Dimethyl-5alpha-cholesta-8,14,24-trien-3beta-ol <=> 14-Demethyllanosterol. 14-Demethyllanosterol + NADP+ <=> 4,4-Dimethyl-5alpha-cholesta-8,14,24-trien-3beta-ol + NADPH + H+ (R05639, EC 1.3.1.70). Catalysed by Delta14-sterol reductase (lamin-B receptor): LBR (104457557).
Step 7: 14-Demethyllanosterol <=> 4alpha-Methylzymosterol-4-carboxylate. 14-Demethyllanosterol + 6 Ferrocytochrome b5 + 3 Oxygen + 6 H+ <=> 4alpha-Methylzymosterol-4-carboxylate + 6 Ferricytochrome b5 + 4 H2O (R07509, EC 1.14.18.9). Catalysed by methylsterol monooxygenase: MSMO1 (104459832).
Step 8: 4alpha-Methylzymosterol-4-carboxylate <=> 3-Keto-4-methylzymosterol. 4alpha-Methylzymosterol-4-carboxylate + NADP+ <=> 3-Keto-4-methylzymosterol + NADPH + H+ + CO2 (R07494, EC 1.1.1.170). Catalysed by sterol-4alpha-carboxylate 3-dehydrogenase (decarboxylating): NSDHL (104459655).
Step 9: 3-Keto-4-methylzymosterol <=> 4alpha-Methylzymosterol. 3-Keto-4-methylzymosterol + NADPH + H+ <=> 4alpha-Methylzymosterol + NADP+ (R07495, EC 1.1.1.270). Catalysed by 17beta-estradiol 17-dehydrogenase / 3beta-hydroxysteroid 3-dehydrogenase: HSD17B7 (104458613).
Step 10: 4alpha-Methylzymosterol <=> 4alpha-Carboxy-5alpha-cholesta-8,24-dien-3beta-ol. 4alpha-Methylzymosterol + 6 Ferrocytochrome b5 + 3 Oxygen + 6 H+ <=> 4alpha-Carboxy-5alpha-cholesta-8,24-dien-3beta-ol + 6 Ferricytochrome b5 + 4 H2O (R12403, EC 1.14.18.9). Catalysed by methylsterol monooxygenase: MSMO1.
Step 11: 4alpha-Carboxy-5alpha-cholesta-8,24-dien-3beta-ol <=> Zymosterone. 4alpha-Carboxy-5alpha-cholesta-8,24-dien-3beta-ol + NADP+ <=> Zymosterone + NADPH + H+ + CO2 (R12404, EC 1.1.1.170). Catalysed by sterol-4alpha-carboxylate 3-dehydrogenase (decarboxylating): NSDHL.
Step 12: Zymosterone <=> Zymosterol. Zymosterone + NADPH + H+ <=> Zymosterol + NADP+ (R12405, EC 1.1.1.270). Catalysed by 17beta-estradiol 17-dehydrogenase / 3beta-hydroxysteroid 3-dehydrogenase: HSD17B7.
Step 13: Zymosterol <=> Fecosterol. Reaction R04427. No gene is listed for this step.
Step 14: Fecosterol => Episterol. Reaction R07497. No gene is listed for this step.
Step 15: Episterol <=> 5-Dehydroepisterol. Episterol + 2 Ferrocytochrome b5 + Oxygen + 2 H+ <=> 5-Dehydroepisterol + 2 Ferricytochrome b5 + 2 H2O (R07491, EC 1.14.19.20). Catalysed by Delta7-sterol 5-desaturase: SC5D (104460152).
Step 16: 5-Dehydroepisterol <=> Ergosta-5,7,22,24(28)-tetraen-3beta-ol. Reaction R07506. No gene is listed for this step.
Step 17: Ergosta-5,7,22,24(28)-tetraen-3beta-ol <=> Ergosterol. Reaction R05641. No gene is listed for this step.
Step 18: Ergosterol => Vitamin D2. Ergosterol + hn <=> Vitamin D2 (R03677). Non-enzymatic.

## Photorespiration (module M00532, partly present)
Step 1: D-Ribulose 1,5-bisphosphate <=> 2-Phosphoglycolate + 3-Phospho-D-glycerate. Reaction R03140. No gene is listed for this step.
Step 2: 2-Phosphoglycolate <=> Glycolate. Reaction R01334. No gene is listed for this step.
Step 3: Glycolate + Oxygen <=> Glyoxylate + Hydrogen peroxide (R00475, EC 1.1.3.15). Catalysed by (S)-2-hydroxy-acid oxidase: HAO2 (104466250), HAO1 (104468008).
Step 4: Hydrogen peroxide <=> Oxygen. 2 Hydrogen peroxide <=> Oxygen + 2 H2O (R00009, EC 1.11.1.6). Catalysed by catalase: CAT (104463038).
Step 5: From the product of step 3: Glyoxylate + L-Glutamate <=> 2-Oxoglutarate + Glycine. Glycine + 2-Oxoglutarate <=> Glyoxylate + L-Glutamate (R00372, EC 2.6.1.44). Catalysed by alanine-glyoxylate transaminase / (R)-3-amino-2-methylpropionate-pyruvate transaminase: AGXT2 (104457847); alanine-glyoxylate transaminase / serine-glyoxylate transaminase / serine-pyruvate transaminase: AGXT (104461531).
- Alternative to step 5: Glyoxylate => Glycine. L-Alanine + Glyoxylate <=> Pyruvate + Glycine (R00369, EC 2.6.1.44). Catalysed by alanine-glyoxylate transaminase / (R)-3-amino-2-methylpropionate-pyruvate transaminase: AGXT2; alanine-glyoxylate transaminase / serine-glyoxylate transaminase / serine-pyruvate transaminase: AGXT.
Step 6: Glycine <=> L-Serine. 5,10-Methylenetetrahydrofolate + Glycine + H2O <=> Tetrahydrofolate + L-Serine (R00945, EC 2.1.2.1). Catalysed by glycine hydroxymethyltransferase: SHMT1 (104462691).
Step 7: L-Serine + Glyoxylate <=> Hydroxypyruvate + Glycine (R00588, EC 2.6.1.45). Catalysed by alanine-glyoxylate transaminase / serine-glyoxylate transaminase / serine-pyruvate transaminase: AGXT.
Step 8: Hydroxypyruvate <=> D-Glycerate. D-Glycerate + NAD+ <=> Hydroxypyruvate + NADH + H+ (R01388, EC 1.1.1.81). Catalysed by glyoxylate/hydroxypyruvate reductase: GRHPR (104457641). Alternatively: D-Glycerate + NADP+ <=> Hydroxypyruvate + NADPH + H+ (R01392, EC 1.1.1.79, 1.1.1.81). Catalysed by glyoxylate/hydroxypyruvate reductase: GRHPR.
Step 9: D-Glycerate <=> 3-Phospho-D-glycerate. Reaction R01514. No gene is listed for this step.
Step 10: From the product of step 7: Glycine <=> Ammonia. Glycine + Tetrahydrofolate + NAD+ <=> 5,10-Methylenetetrahydrofolate + Ammonia + CO2 + NADH + H+ (R01221, EC 1.4.1.27). Catalysed by glycine cleavage system P protein (glycine dehydrogenase): 104462151; dihydrolipoyl dehydrogenase: DLD (104461269); glycine cleavage system H protein: GCSH (104464462).

## Heme biosynthesis, plants and bacteria, glutamate => heme (module M00121, partly present)
Step 1: L-Glutamate <=> L-Glutamyl-tRNA(Glu). tRNA(Glu) + L-Glutamate + ATP <=> L-Glutamyl-tRNA(Glu) + Diphosphate + AMP (R05578, EC 6.1.1.17). Catalysed by glutamyl-tRNA synthetase: EARS2 (104457844); bifunctional glutamyl/prolyl-tRNA synthetase: 104463961.
Step 2: L-Glutamyl-tRNA(Glu) <=> (S)-4-Amino-5-oxopentanoate. Reaction R04109. No gene is listed for this step.
Step 3: (S)-4-Amino-5-oxopentanoate <=> 5-Aminolevulinate. Reaction R02272. No gene is listed for this step.
Step 4: 5-Aminolevulinate <=> Porphobilinogen. 2 5-Aminolevulinate <=> Porphobilinogen + 2 H2O (R00036, EC 4.2.1.24). Catalysed by porphobilinogen synthase: ALAD (104463000).
Step 5: Porphobilinogen <=> Hydroxymethylbilane. 4 Porphobilinogen + H2O <=> Hydroxymethylbilane + 4 Ammonia (R00084, EC 2.5.1.61). Catalysed by hydroxymethylbilane synthase: HMBS (104458289).
Step 6: Hydroxymethylbilane <=> Uroporphyrinogen III. Hydroxymethylbilane <=> Uroporphyrinogen III + H2O (R03165, EC 4.2.1.75). Catalysed by uroporphyrinogen-III synthase: UROS (104462334).
Step 7: Uroporphyrinogen III <=> Coproporphyrinogen III. Uroporphyrinogen III <=> Coproporphyrinogen III + 4 CO2 (R03197, EC 4.1.1.37). Catalysed by uroporphyrinogen decarboxylase: UROD (104464585).
Step 8: Coproporphyrinogen III <=> Protoporphyrinogen IX. Coproporphyrinogen III + Oxygen <=> Protoporphyrinogen IX + 2 CO2 + 2 H2O (R03220, EC 1.3.3.3). Catalysed by coproporphyrinogen III oxidase: CPOX (104459283).
Step 9: Protoporphyrinogen IX => Protoporphyrin. Reaction R03222 or R09489 or R12605. No gene is listed for this step.
Step 10: Protoporphyrin <=> Heme. Protoporphyrin + Fe2+ <=> Heme + 2 H+ (R00310, EC 4.98.1.1). Catalysed by protoporphyrin/coproporphyrin ferrochelatase: FECH (104468220).

## C5 isoprenoid biosynthesis, mevalonate pathway (module M00095, partly present)
Step 1: Acetyl-CoA <=> Acetoacetyl-CoA. 2 Acetyl-CoA <=> CoA + Acetoacetyl-CoA (R00238, EC 2.3.1.16, 2.3.1.9). Catalysed by acetyl-CoA C-acetyltransferase: ACAT2 (104458459), ACAT1 (104465191); acetyl-CoA acyltransferase 2: ACAA2 (104463522); acetyl-CoA acyltransferase: HADHB (104468927); acetyl-CoA acyltransferase 1: ACAA1 (104464758).
Step 2: Acetoacetyl-CoA + Acetyl-CoA <=> (S)-3-Hydroxy-3-methylglutaryl-CoA. (S)-3-Hydroxy-3-methylglutaryl-CoA + CoA <=> Acetyl-CoA + H2O + Acetoacetyl-CoA (R01978, EC 2.3.3.10). Catalysed by hydroxymethylglutaryl-CoA synthase: HMGCS1 (104469505).
Step 3: (S)-3-Hydroxy-3-methylglutaryl-CoA <=> (R)-Mevalonate. (R)-Mevalonate + CoA + 2 NADP+ <=> (S)-3-Hydroxy-3-methylglutaryl-CoA + 2 NADPH + 2 H+ (R02082, EC 1.1.1.34). Catalysed by hydroxymethylglutaryl-CoA reductase (NADPH): HMGCR (104472022).
Step 4: (R)-Mevalonate <=> (R)-5-Phosphomevalonate. ATP + (R)-Mevalonate <=> ADP + (R)-5-Phosphomevalonate (R02245, EC 2.7.1.36). Catalysed by mevalonate kinase: MVK (104464645).
Step 5: (R)-5-Phosphomevalonate <=> (R)-5-Diphosphomevalonate. Reaction R03245. No gene is listed for this step.
Step 6: (R)-5-Diphosphomevalonate <=> Isopentenyl diphosphate. Reaction R01121. No gene is listed for this step.
Step 7: Isopentenyl diphosphate <=> Dimethylallyl diphosphate (R01123, EC 5.3.3.2). Catalysed by isopentenyl-diphosphate Delta-isomerase: 104459812.

## Further reactions
- Obtusifoliol <=> 4alpha-Methyl-5alpha-ergosta-8,14,24(28)-trien-3beta-ol. Obtusifoliol + 3 [Reduced NADPH---hemoprotein reductase] + 3 Oxygen <=> 4alpha-Methyl-5alpha-ergosta-8,14,24(28)-trien-3beta-ol + Formate + 3 [Oxidized NADPH---hemoprotein reductase] + 4 H2O (R05731, EC 1.14.14.154). Catalysed by sterol 14alpha-demethylase: 104461710.
- Delta7-Avenasterol <=> 5-Dehydroavenasterol. Delta7-Avenasterol + 2 Ferrocytochrome b5 + Oxygen + 2 H+ <=> 5-Dehydroavenasterol + 2 Ferricytochrome b5 + 2 H2O (R07486, EC 1.14.19.20). Catalysed by Delta7-sterol 5-desaturase: SC5D.
- 5-Dehydroavenasterol <=> Isofucosterol (R07487, EC 1.3.1.21). Catalysed by 7-dehydrocholesterol reductase: DHCR7 (104463834).
- Isofucosterol <=> beta-Sitosterol. Isofucosterol + NADPH + H+ <=> beta-Sitosterol + NADP+ (R07488, EC 1.3.1.-). Catalysed by Delta24-sterol reductase: DHCR24 (104458852).
- 5-Dehydroepisterol <=> 24-Methylenecholesterol (R07492, EC 1.3.1.21). Catalysed by 7-dehydrocholesterol reductase: DHCR7.
- 24-Methylenecholesterol <=> Campesterol. 24-Methylenecholesterol + NADPH + H+ <=> Campesterol + NADP+ (R07493, EC 1.3.1.-). Catalysed by Delta24-sterol reductase: DHCR24.
- OPC8-CoA <=> trans-2-Enoyl-OPC8-CoA. OPC8-CoA + FAD <=> trans-2-Enoyl-OPC8-CoA + FADH2 (R07888, EC 1.3.3.6). Catalysed by acyl-CoA oxidase: 104462271, ACOX3 (104463828).
- 3-Oxo-OPC8-CoA <=> OPC6-CoA. OPC6-CoA + Acetyl-CoA <=> CoA + 3-Oxo-OPC8-CoA (R07891, EC 2.3.1.16). Catalysed by acetyl-CoA acyltransferase 1: ACAA1.
- OPC6-CoA <=> trans-2-Enoyl-OPC6-CoA. OPC6-CoA + FAD <=> trans-2-Enoyl-OPC6-CoA + FADH2 (R07892, EC 1.3.3.6). Catalysed by acyl-CoA oxidase: 104462271, ACOX3.
- 3-Oxo-OPC6-CoA <=> OPC4-CoA. OPC4-CoA + Acetyl-CoA <=> CoA + 3-Oxo-OPC6-CoA (R07895, EC 2.3.1.16). Catalysed by acetyl-CoA acyltransferase 1: ACAA1.
- OPC4-CoA <=> trans-2-Enoyl-OPC4-CoA. OPC4-CoA + FAD <=> trans-2-Enoyl-OPC4-CoA + FADH2 (R07896, EC 1.3.3.6). Catalysed by acyl-CoA oxidase: 104462271, ACOX3.
- 3-Oxo-OPC4-CoA <=> (+)-7-Isojasmonic acid CoA. (+)-7-Isojasmonic acid CoA + Acetyl-CoA <=> CoA + 3-Oxo-OPC4-CoA (R07899, EC 2.3.1.16). Catalysed by acetyl-CoA acyltransferase 1: ACAA1.
- 3-Methyl-2-oxobutanoic acid <=> L-Valine. L-Valine + 2-Oxoglutarate <=> 3-Methyl-2-oxobutanoic acid + L-Glutamate (R01214, EC 2.6.1.42). Catalysed by branched-chain amino acid aminotransferase: BCAT1 (104457599).
- (S)-3-Methyl-2-oxopentanoic acid <=> L-Isoleucine. L-Isoleucine + 2-Oxoglutarate <=> (S)-3-Methyl-2-oxopentanoic acid + L-Glutamate (R02199, EC 2.6.1.42). Catalysed by branched-chain amino acid aminotransferase: BCAT1.
- alpha-D-Sedoheptulopyranose 7-phosphate <=> 2-epi-5-epi-Valiolone. alpha-D-Sedoheptulopyranose 7-phosphate <=> 2-epi-5-epi-Valiolone + Orthophosphate (R10937, EC 4.2.3.152). Catalysed by 2-epi-5-epi-valiolone synthase: 104472365.
- Riboflavin <=> FMN. ATP + Riboflavin <=> ADP + FMN (R00549, EC 2.7.1.26). Catalysed by riboflavin kinase: 104459640, 104471772.
- 4-Hydroxybenzoate + all-trans-Polyprenyl diphosphate <=> 4-Hydroxy-3-polyprenylbenzoate. all-trans-Polyprenyl diphosphate + 4-Hydroxybenzoate <=> 4-Hydroxy-3-polyprenylbenzoate + Diphosphate (R05000, EC 2.5.1.39). Catalysed by 4-hydroxybenzoate polyprenyltransferase: COQ2 (104468701).
- 2-Methoxy-6-all-trans-polyprenyl-1,4-benzoquinol <=> 5-Methoxy-2-methyl-3-(all-trans-polyprenyl)benzene-1,4-diol. S-Adenosyl-L-methionine + 2-Methoxy-6-all-trans-polyprenyl-1,4-benzoquinol <=> S-Adenosyl-L-homocysteine + 5-Methoxy-2-methyl-3-(all-trans-polyprenyl)benzene-1,4-diol (R09737, EC 2.1.1.201). Catalysed by 2-methoxy-6-polyprenyl-1,4-benzoquinol methylase: COQ5 (104459459).
- 5-Methoxy-2-methyl-3-(all-trans-polyprenyl)benzene-1,4-diol <=> 3-Demethylubiquinol. 5-Methoxy-2-methyl-3-(all-trans-polyprenyl)benzene-1,4-diol + Reduced acceptor + Oxygen <=> 3-Demethylubiquinol + Acceptor + H2O (R12067, EC 1.14.99.60). Catalysed by 3-demethoxyubiquinol 3-hydroxylase: COQ7 (104458800).
- D-Fructose 6-phosphate <=> D-Mannose 6-phosphate. D-Mannose 6-phosphate <=> D-Fructose 6-phosphate (R00772, EC 5.3.1.8). Catalysed by mannose-6-phosphate isomerase: MPI (104467591).
- D-Mannose 6-phosphate <=> D-Mannose 1-phosphate (R01818, EC 5.4.2.8). Catalysed by phosphomannomutase: PMM1 (104459680), PMM2 (104469610).
- D-Mannose 1-phosphate <=> GDP-mannose. GTP + D-Mannose 1-phosphate <=> Diphosphate + GDP-mannose (R00885, EC 2.7.7.13). Catalysed by mannose-1-phosphate guanylyltransferase: GMPPA (104467859).
- Glycine <=> 5-Aminolevulinate. Succinyl-CoA + Glycine <=> 5-Aminolevulinate + CoA + CO2 (R00830, EC 2.3.1.37). Catalysed by 5-aminolevulinate synthase: ALAS1 (104458394).
- L-Methionine <=> S-Adenosyl-L-methionine. Orthophosphate + Diphosphate + S-Adenosyl-L-methionine <=> ATP + L-Methionine + H2O (R00177, EC 2.5.1.6). Catalysed by S-adenosylmethionine synthetase: MAT2B (104459238), 104470859.
- L-Tryptophan <=> Tryptamine. L-Tryptophan <=> Tryptamine + CO2 (R00685, EC 4.1.1.105, 4.1.1.28). Catalysed by aromatic-L-amino-acid/L-tryptophan decarboxylase: DDC (104462816).
- Citrate <=> cis-Aconitate. Citrate <=> cis-Aconitate + H2O (R01325, EC 4.2.1.3). Catalysed by aconitate hydratase: ACO1 (104458195), ACO2 (104469082).
- cis-Aconitate <=> Isocitrate. Isocitrate <=> cis-Aconitate + H2O (R01900, EC 4.2.1.3). Catalysed by aconitate hydratase: ACO1, ACO2.
- (S)-Malate <=> Oxaloacetate. (S)-Malate + NAD+ <=> Oxaloacetate + NADH + H+ (R00342, EC 1.1.1.37). Catalysed by malate dehydrogenase: MDH1 (104458997); malate dehydrogenase: MDH2 (104466107).
- Amylose <=> Starch (R02110, EC 2.4.1.18). Catalysed by 1,4-alpha-glucan branching enzyme: GBE1 (104469353).
- Ammonia <=> L-Glutamine. ATP + L-Glutamate + Ammonia <=> ADP + Orthophosphate + L-Glutamine (R00253, EC 6.3.1.2). Catalysed by glutamine synthetase: 104461586, GLUL (104462401).
- L-Aspartate <=> beta-Alanine. L-Aspartate <=> beta-Alanine + CO2 (R00489, EC 4.1.1.11, 4.1.1.15). Catalysed by glutamate decarboxylase: 104468992; sulfinoalanine decarboxylase / aspartate 1-decarboxylase: 104466053.
- dTDP-glucose <=> dTDP-4-oxo-6-deoxy-D-glucose. dTDP-glucose <=> dTDP-4-oxo-6-deoxy-D-glucose + H2O (R06513, EC 4.2.1.46). Catalysed by dTDP-glucose 4,6-dehydratase: TGDS (104459233).
- Phenylpyruvate <=> L-Phenylalanine. L-Phenylalanine + 2-Oxoglutarate <=> Phenylpyruvate + L-Glutamate (R00694, EC 2.6.1.1, 2.6.1.5). Catalysed by tyrosine aminotransferase: TAT (104470633); aspartate aminotransferase, cytoplasmic: GOT1 (104468564); aspartate aminotransferase, mitochondrial: GOT2 (104458843).
- 24-Methylenecholesterol <=> 24-epi-Campesterol. 24-Methylenecholesterol + NADPH + H+ <=> 24-epi-Campesterol + NADP+ (R11096, EC 1.3.1.-). Catalysed by Delta24-sterol reductase: DHCR24.
- trans,trans-Farnesyl diphosphate <=> ditrans,polycis-Polyprenyl diphosphate. trans,trans-Farnesyl diphosphate + n Isopentenyl diphosphate <=> ditrans,polycis-Polyprenyl diphosphate + n Diphosphate (R05556, EC 2.5.1.87). Catalysed by ditrans,polycis-polyprenyl diphosphate synthase: DHDDS (104459292); dehydrodolichyl diphosphate syntase complex subunit NUS1: NUS1 (104459841).
- trans,trans-Farnesyl diphosphate <=> all-trans-Decaprenyl diphosphate. trans,trans-Farnesyl diphosphate + 7 Isopentenyl diphosphate <=> all-trans-Decaprenyl diphosphate + 7 Diphosphate (R09249, EC 2.5.1.91). Catalysed by decaprenyl-diphosphate synthase subunit 1: PDSS1 (104459054); decaprenyl-diphosphate synthase subunit 2: PDSS2 (104461897).
- trans,trans-Farnesyl diphosphate <=> S-Farnesyl protein. trans,trans-Farnesyl diphosphate + Protein-cysteine <=> S-Farnesyl protein + Diphosphate (R09844, EC 2.5.1.58). Catalysed by protein farnesyltransferase/geranylgeranyltransferase type-1 subunit alpha: 104458270, 104459997.
- S-Farnesyl protein <=> Protein C-terminal S-farnesyl-L-cysteine. S-Farnesyl protein + H2O <=> Protein C-terminal S-farnesyl-L-cysteine + Peptide (R09845, EC 3.4.24.84). Catalysed by STE24 endopeptidase: ZMPSTE24 (104472477).
- Protein C-terminal S-farnesyl-L-cysteine <=> Protein C-terminal S-farnesyl-L-cysteine methyl ester. S-Adenosyl-L-methionine + Protein C-terminal S-farnesyl-L-cysteine <=> S-Adenosyl-L-homocysteine + Protein C-terminal S-farnesyl-L-cysteine methyl ester (R04496, EC 2.1.1.100). Catalysed by protein-S-isoprenylcysteine O-methyltransferase: ICMT (104461502).
- Farnesylcysteine <=> 2-trans,6-trans-Farnesal. Farnesylcysteine + Oxygen + H2O <=> 2-trans,6-trans-Farnesal + L-Cysteine + Hydrogen peroxide (R09562, EC 1.8.3.5, 1.8.3.6). Catalysed by prenylcysteine oxidase / farnesylcysteine lyase: PCYOX1L (104462537), 104463062, PCYOX1 (104466781).
- Lanosterol <=> 4,4-Dimethyl-5alpha-cholesta-8,14,24-trien-3beta-ol. Lanosterol + 6 Reduced ferredoxin + 6 H+ + 3 Oxygen <=> 4,4-Dimethyl-5alpha-cholesta-8,14,24-trien-3beta-ol + Formate + 6 Oxidized ferredoxin + 4 H2O (R12323, EC 1.14.15.36). Catalysed by sterol 14alpha-demethylase: 104461710.
- Zymosterol <=> 5alpha-Cholest-8-en-3beta-ol. Zymosterol + NADPH + H+ <=> 5alpha-Cholest-8-en-3beta-ol + NADP+ (R07498, EC 1.3.1.72). Catalysed by Delta24-sterol reductase: DHCR24.
- Acyl-carrier protein + Malonyl-CoA <=> Malonyl-[acyl-carrier protein]. Malonyl-CoA + Acyl-carrier protein <=> CoA + Malonyl-[acyl-carrier protein] (R01626, EC 2.3.1.39). Catalysed by [acyl-carrier-protein] S-malonyltransferase: MCAT (104464234).
- Acetyl-CoA + Oxaloacetate <=> Citrate. ATP + Citrate + CoA <=> ADP + Orthophosphate + Acetyl-CoA + Oxaloacetate (R00352, EC 2.3.3.8). Catalysed by ATP citrate (pro-S)-lyase: ACLY (104463849).
- Acetyl-CoA <=> Malonyl-CoA. ATP + Acetyl-CoA + HCO3- <=> ADP + Orthophosphate + Malonyl-CoA (R00742, EC 6.4.1.2). Catalysed by acetyl-CoA carboxylase / biotin carboxylase 1: 104461492.
- Acetaldehyde <=> Acetate. Acetaldehyde + NAD+ + H2O <=> Acetate + NADH + H+ (R00710, EC 1.2.1.3). Catalysed by aldehyde dehydrogenase (NAD+): 104458026, ALDH2 (104458837); aldehyde dehydrogenase family 9 member A1: ALDH9A1 (104470352); aldehyde dehydrogenase family 7 member A1: ALDH7A1 (104472455).
- Acetate <=> Acetyl-CoA. ATP + Acetate + CoA <=> AMP + Diphosphate + Acetyl-CoA (R00235, EC 6.2.1.1). Catalysed by acetyl-CoA synthetase: ACSS1 (104458873), 104463152, ACSS2 (104466675).
- Propanoyl-CoA + Acetyl-CoA <=> 2-Methylacetoacetyl-CoA. Propanoyl-CoA + Acetyl-CoA <=> CoA + 2-Methylacetoacetyl-CoA (R00927, EC 2.3.1.16). Catalysed by acetyl-CoA acyltransferase 2: ACAA2; acetyl-CoA acyltransferase: HADHB; acetyl-CoA acyltransferase 1: ACAA1.
- Acetaldehyde <=> Acetate. Acetaldehyde + NADP+ + H2O <=> Acetate + NADPH + H+ (R00711, EC 1.2.1.5). Catalysed by aldehyde dehydrogenase (NAD(P)+): 104468730.
- Very-long-chain acyl-CoA + Malonyl-CoA <=> Very-long-chain 3-oxoacyl-CoA. Very-long-chain acyl-CoA + Malonyl-CoA <=> Very-long-chain 3-oxoacyl-CoA + CO2 + CoA (R10825, EC 2.3.1.199). Catalysed by elongation of very long chain fatty acids protein 6: ELOVL6 (104471929); elongation of very long chain fatty acids protein 2: 104467565; elongation of very long chain fatty acids protein 5: ELOVL5 (104467380); elongation of very long chain fatty acids protein 1: ELOVL1 (104465870); elongation of very long chain fatty acids protein 4: ELOVL4 (104461914); elongation of very long chain fatty acids protein 7: ELOVL7 (104463356).
- Malonyl-CoA <=> Dodecanoyl-[acyl-carrier protein]. Malonyl-CoA + Acetyl-CoA <=> Dodecanoyl-[acyl-carrier protein] (R11671). Catalysed by [acyl-carrier-protein] S-malonyltransferase: MCAT.
- 4-Hydroxybenzoate + all-trans-Nonaprenyl diphosphate <=> 3-Nonaprenyl-4-hydroxybenzoate. all-trans-Nonaprenyl diphosphate + 4-Hydroxybenzoate <=> Diphosphate + 3-Nonaprenyl-4-hydroxybenzoate (R07273, EC 2.5.1.39). Catalysed by 4-hydroxybenzoate polyprenyltransferase: COQ2.
- (9Z,12Z,15Z)-Octadecatrienoic acid <=> Stearidonic acid. (9Z,12Z,15Z)-Octadecatrienoic acid + Reduced acceptor + Oxygen <=> Stearidonic acid + Acceptor + 2 H2O (R07861, EC 1.14.19.-). Catalysed by acyl-CoA 6-desaturase (Delta-6 desaturase): 104458947.
- L-Aspartate <=> Oxaloacetate. L-Aspartate + 2-Oxoglutarate <=> Oxaloacetate + L-Glutamate (R00355, EC 2.6.1.1). Catalysed by aspartate aminotransferase, cytoplasmic: GOT1; aspartate aminotransferase, mitochondrial: GOT2.
- Pyruvate <=> Phosphoenolpyruvate. ATP + Pyruvate <=> ADP + Phosphoenolpyruvate (R00200, EC 2.7.1.40). Catalysed by pyruvate kinase: PKM (104459234).
- Pyruvate <=> Acetyl-CoA. Pyruvate + CoA + NAD+ <=> Acetyl-CoA + CO2 + NADH + H+ (R00209, EC 1.2.1.104). Catalysed by pyruvate dehydrogenase E1 component subunit alpha: PDHA1 (104459228); pyruvate dehydrogenase E1 component subunit beta: PDHB (104463551); dihydrolipoyl dehydrogenase: DLD; pyruvate dehydrogenase E2 component (dihydrolipoyllysine-residue acetyltransferase): DLAT (104463724).
- Oxaloacetate <=> Phosphoenolpyruvate. GTP + Oxaloacetate <=> GDP + Phosphoenolpyruvate + CO2 (R00431, EC 4.1.1.32). Catalysed by phosphoenolpyruvate carboxykinase (GTP): PCK1 (104466635).
- Oxaloacetate <=> Phosphoenolpyruvate. ITP + Oxaloacetate <=> IDP + Phosphoenolpyruvate + CO2 (R00726, EC 4.1.1.32). Catalysed by phosphoenolpyruvate carboxykinase (GTP): PCK1.
- Sinapyl alcohol <=> Syringyl lignin (R03919, EC 1.11.1.7). Catalysed by peroxiredoxin 6: PRDX6 (104461951).
- 3,4-Dihydroxy-L-phenylalanine <=> Dopamine. 3,4-Dihydroxy-L-phenylalanine <=> Dopamine + CO2 (R02080, EC 4.1.1.28). Catalysed by aromatic-L-amino-acid/L-tryptophan decarboxylase: DDC.
- Dopamine <=> 3,4-Dihydroxyphenylacetaldehyde. Dopamine + H2O + Oxygen <=> 3,4-Dihydroxyphenylacetaldehyde + Ammonia + Hydrogen peroxide (R04300, EC 1.4.3.4). Catalysed by monoamine oxidase: 104461587, 104468544.
- L-Tyrosine <=> 3-(4-Hydroxyphenyl)pyruvate. L-Tyrosine + H2O + Oxygen <=> 3-(4-Hydroxyphenyl)pyruvate + Ammonia + Hydrogen peroxide (R00729, EC 1.4.3.2). Catalysed by L-amino-acid oxidase: IL4I1 (104463619), 104464838.
- L-Tyrosine <=> 3,4-Dihydroxy-L-phenylalanine. L-Tyrosine + Oxygen <=> 3,4-Dihydroxy-L-phenylalanine + H2O (R00731, EC 1.14.18.1). Catalysed by tyrosinase: TYR (104465724).
- L-Tyrosine <=> 3-(4-Hydroxyphenyl)pyruvate. L-Tyrosine + 2-Oxoglutarate <=> 3-(4-Hydroxyphenyl)pyruvate + L-Glutamate (R00734, EC 2.6.1.1, 2.6.1.5). Catalysed by tyrosine aminotransferase: TAT; aspartate aminotransferase, cytoplasmic: GOT1; aspartate aminotransferase, mitochondrial: GOT2.
- L-Tyrosine <=> Tyramine. L-Tyrosine <=> Tyramine + CO2 (R00736, EC 4.1.1.28). Catalysed by aromatic-L-amino-acid/L-tryptophan decarboxylase: DDC.
- Tyramine <=> Dopamine. Tyramine + Oxygen + NADH + H+ <=> Dopamine + NAD+ + H2O (R02383, EC 1.14.18.1). Catalysed by tyrosinase: TYR.
- L-Tyrosine <=> 3,4-Dihydroxy-L-phenylalanine. L-Tyrosine + Tetrahydrobiopterin + Oxygen <=> 3,4-Dihydroxy-L-phenylalanine + 4a-Hydroxytetrahydrobiopterin (R07212, EC 1.14.16.2). Catalysed by tyrosine 3-monooxygenase: 104467547, 104472140.
- Coniferyl alcohol <=> Guaiacyl lignin (R02596, EC 1.11.1.7). Catalysed by peroxiredoxin 6: PRDX6.
- 4-Coumaryl alcohol <=> p-Hydroxyphenyl lignin (R04007, EC 1.11.1.7). Catalysed by peroxiredoxin 6: PRDX6.
- Dimethylallyl diphosphate <=> tRNA containing 6-isopentenyladenosine. Dimethylallyl diphosphate + tRNA adenine <=> Diphosphate + tRNA containing 6-isopentenyladenosine (R01122, EC 2.5.1.75). Catalysed by tRNA dimethylallyltransferase: TRIT1 (104464889).
- Menaquinone <=> 2,3-Epoxymenaquinone. 2,3-Epoxymenaquinone + Dithiothreitol <=> Menaquinone + Oxidized dithiothreitol + H2O (R09992, EC 1.17.4.4). Catalysed by vitamin-K-epoxide reductase (warfarin-sensitive): 104462459, 104471619.
- Phylloquinone <=> Vitamin K1 epoxide. Phylloquinone + Oxidized dithiothreitol + H2O <=> Vitamin K1 epoxide + Dithiothreitol (R03511, EC 1.17.4.4). Catalysed by vitamin-K-epoxide reductase (warfarin-sensitive): 104462459, 104471619.
- L-Histidine <=> Histamine. L-Histidine <=> Histamine + CO2 (R01167, EC 4.1.1.22). Catalysed by histidine decarboxylase: HDC (104458579).
- 2-Oxoglutarate <=> Succinyl-CoA. 2-Oxoglutarate + CoA + NAD+ <=> Succinyl-CoA + CO2 + NADH + H+ (R08549, EC 1.2.1.105). Catalysed by 2-oxoglutarate dehydrogenase E1 component: 104457695, 104470230; dihydrolipoyl dehydrogenase: DLD; 2-oxoglutarate dehydrogenase E2 component (dihydrolipoamide succinyltransferase): DLST (104463116).
- L-Glutamate <=> L-Glutamyl 5-phosphate. ATP + L-Glutamate <=> ADP + L-Glutamyl 5-phosphate (R00239, EC 2.7.2.11). Catalysed by delta-1-pyrroline-5-carboxylate synthetase: ALDH18A1 (104458377).
- Uroporphyrinogen I <=> Coproporphyrinogen I. Uroporphyrinogen I <=> Coproporphyrinogen I + 4 CO2 (R04972, EC 4.1.1.37). Catalysed by uroporphyrinogen decarboxylase: UROD.
- Heme <=> Biliverdin. Heme + 3 [Reduced NADPH---hemoprotein reductase] + 3 Oxygen <=> Biliverdin + CO + Fe2+ + 3 [Oxidized NADPH---hemoprotein reductase] + 3 H2O (R00311, EC 1.14.14.18). Catalysed by heme oxygenase 1: HMOX1 (104466360); heme oxygenase 2: HMOX2 (104458060).
- Heme <=> Heme O. Heme + H2O + trans,trans-Farnesyl diphosphate <=> Heme O + Diphosphate (R07411, EC 2.5.1.141). Catalysed by heme o synthase: 104471837.
- Heme O <=> Heme A. Heme O + H2O + 2 Acceptor <=> Heme A + 2 Reduced acceptor (R07412, EC 1.17.99.9). Catalysed by heme a synthase: COX15 (104458861).
- 3-Phospho-D-glycerate <=> 3-Phospho-D-glyceroyl phosphate. ATP + 3-Phospho-D-glycerate <=> ADP + 3-Phospho-D-glyceroyl phosphate (R01512, EC 2.7.2.3). Catalysed by phosphoglycerate kinase: PGK1 (104465728).
- L-Serine <=> Pyruvate. L-Serine <=> Pyruvate + Ammonia (R00220, EC 4.3.1.19). Catalysed by threonine dehydratase: 104459819.
- L-Serine <=> O-Phospho-L-serine. O-Phospho-L-serine + H2O <=> L-Serine + Orthophosphate (R00582, EC 3.1.3.3). Catalysed by phosphoserine phosphatase: PSPH (104460238).
- O-Phospho-L-serine <=> 3-Phosphonooxypyruvate. O-Phospho-L-serine + 2-Oxoglutarate <=> 3-Phosphonooxypyruvate + L-Glutamate (R04173, EC 2.6.1.52). Catalysed by phosphoserine aminotransferase: PSAT1 (104459589).
- L-Serine <=> L-Cysteine. L-Serine + Hydrogen sulfide <=> L-Cysteine + H2O (R00891, EC 4.2.1.22). Catalysed by cystathionine beta-synthase: 104465290, 104465291.
- L-Serine <=> L-Cystathionine. L-Serine + L-Homocysteine <=> L-Cystathionine + H2O (R01290, EC 4.2.1.22). Catalysed by cystathionine beta-synthase: 104465290, 104465291.
- L-Cystathionine <=> L-Cysteine. L-Cystathionine + H2O <=> L-Cysteine + Ammonia + 2-Oxobutanoate (R01001, EC 4.4.1.1). Catalysed by cystathionine gamma-lyase: CTH (104460827).
- L-Cystathionine <=> L-Homocysteine. L-Cystathionine + H2O <=> L-Homocysteine + Ammonia + Pyruvate (R01286, EC 4.4.1.13). Catalysed by kynurenine---oxoglutarate transaminase / cysteine-S-conjugate beta-lyase / glutamine---phenylpyruvate transaminase: KYAT3 (104458712), KYAT1 (104458753).
- L-Homocysteine <=> L-Methionine. 5-Methyltetrahydrofolate + L-Homocysteine <=> Tetrahydrofolate + L-Methionine (R00946, EC 2.1.1.13). Catalysed by 5-methyltetrahydrofolate--homocysteine methyltransferase: MTR (104470179).
- 2-Oxo-5-methylthiopentanoic acid <=> Homomethionine. 2-Oxo-5-methylthiopentanoic acid + L-Amino acid <=> Homomethionine + 2-Oxo acid (R08622, EC 2.6.1.-). Catalysed by branched-chain amino acid aminotransferase: BCAT1.
- L-Homocysteine <=> L-Methionine. Betaine + L-Homocysteine <=> N,N-Dimethylglycine + L-Methionine (R02821, EC 2.1.1.5). Catalysed by betaine-homocysteine S-methyltransferase: 104458762.
- D-Glycerate <=> 2-Phospho-D-glycerate. D-Glycerate + ATP <=> 2-Phospho-D-glycerate + ADP (R08572, EC 2.7.1.165). Catalysed by glycerate 2-kinase: GLYCTK (104465137).
- 2-Phospho-D-glycerate <=> Phosphoenolpyruvate. 2-Phospho-D-glycerate <=> Phosphoenolpyruvate + H2O (R00658, EC 4.2.1.11). Catalysed by enolase 1/2/3: ENO2 (104459380), ENO1 (104470500); enolase 4: ENO4 (104461379).
- 2-Phospho-D-glycerate <=> 3-Phospho-D-glycerate (R01518, EC 5.4.2.11). Catalysed by 2,3-bisphosphoglycerate-dependent phosphoglycerate mutase: 104469862; bisphosphoglycerate/phosphoglycerate mutase: BPGM (104469551).
- Ammonia <=> L-Glutamine. L-Glutamine + H2O <=> L-Glutamate + Ammonia (R00256, EC 3.5.1.2). Catalysed by glutaminase: GLS2 (104460934).
- L-Proline <=> (S)-1-Pyrroline-5-carboxylate. L-Proline + NAD+ <=> (S)-1-Pyrroline-5-carboxylate + NADH + H+ (R01248, EC 1.5.1.2). Catalysed by pyrroline-5-carboxylate reductase: 104459523, PYCR3 (104468332).
- L-Proline <=> (S)-1-Pyrroline-5-carboxylate. L-Proline + NADP+ <=> (S)-1-Pyrroline-5-carboxylate + NADPH + H+ (R01251, EC 1.5.1.2). Catalysed by pyrroline-5-carboxylate reductase: 104459523, PYCR3.
- L-Proline <=> (S)-1-Pyrroline-5-carboxylate. L-Proline + Quinone <=> (S)-1-Pyrroline-5-carboxylate + Hydroquinone (R01253, EC 1.5.5.2). Catalysed by proline dehydrogenase: 104458597.
- ATP + Glycerol <=> ADP + sn-Glycerol 3-phosphate (R00847, EC 2.7.1.30). Catalysed by glycerol kinase: GK (104462455).
- ADP <=> ATP. ATP + H2O <=> ADP + Orthophosphate (R00086, EC 3.6.1.15, 3.6.1.5, 3.6.1.-). Catalysed by adenosinetriphosphatase: ENTPD2 (104471615); apyrase: ENTPD8 (104461098), ENTPD3 (104461393), ENTPD1 (104463945), 104470711, 104470712; nucleoside-triphosphatase: NTPCR (104467881).
- ATP + 1-Acylglycerol <=> ADP + 1-Acyl-sn-glycerol 3-phosphate (R02757, EC 2.7.1.94). Catalysed by acylglycerol kinase: AGK (104458429).
- Links 1-Acylglycerol and Glycerol. 1-Acylglycerol + H2O <=> Glycerol + Fatty acid (R01351, EC 3.1.1.23). Catalysed by acylglycerol lipase: MGLL (104469396).
- Links Glycerol and D-Glyceraldehyde. Glycerol + NAD+ <=> D-Glyceraldehyde + NADH + H+ (R01036, EC 1.1.1.21). Catalysed by aldehyde reductase: 104457700, 104460911, 104464432, 104469779.
- Links D-Glyceraldehyde and D-Glycerate. D-Glyceraldehyde + NAD+ + H2O <=> D-Glycerate + NADH + H+ (R01752, EC 1.2.1.3). Catalysed by aldehyde dehydrogenase (NAD+): 104458026, ALDH2; aldehyde dehydrogenase family 9 member A1: ALDH9A1; aldehyde dehydrogenase family 7 member A1: ALDH7A1.
- Links Glycerol and Triacylglycerol. Glycerol + Fatty acid <=> Triacylglycerol (R01350, EC 3.1.1.34). Catalysed by lipoprotein lipase: LPL (104461649).
- Links Triacylglycerol and 1,2-Diacyl-sn-glycerol. Triacylglycerol + H2O <=> 1,2-Diacyl-sn-glycerol + Fatty acid (R02250, EC 3.1.1.3). Catalysed by bile salt-stimulated lipase: CEL (104465491); pancreatic triacylglycerol lipase: 104460330; pancreatic lipase-related protein 3: 104460552, 104470958; patatin-like phospholipase domain-containing protein 2: PNPLA2 (104459071), 104462038; hepatic triacylglycerol lipase: LIPC (104461813); endothelial lipase: LIPG (104459196).
- 1,2-Diacyl-sn-glycerol <=> Phosphatidate. Phosphatidate + H2O <=> 1,2-Diacyl-sn-glycerol + Orthophosphate (R02239, EC 3.1.3.4). Catalysed by phospholipid phosphatase: 104465902, PLPP3 (104469169); phosphatidate phosphatase LPIN: LPIN2 (104458677), LPIN1 (104460849); diacylglycerol diphosphate phosphatase / phosphatidate phosphatase: PLPP5 (104463093), PLPP4 (104468999).
- Phosphatidylserine <=> Phosphatidylethanolamine. Phosphatidylserine <=> Phosphatidylethanolamine + CO2 (R02055, EC 4.1.1.65). Catalysed by phosphatidylserine decarboxylase: PISD (104460200).
